483.52 (emmamglass/PATHGENN): genome-scale metabolic model of Neisseria cinerea
File 483.52.sbml in the GitHub repository emmamglass/PATHGENN.

The model has 940 reactions, 1050 metabolites and 620 genes. Metabolites by compartment: cytosol 1003, extracellular 47.
The model file names no subsystems; reactions are grouped by the subsystem or pathway that their identifiers have in BiGG, VMH, KEGG or MetaCyc, so a group may be only a fragment of its pathway.

Subsystems (reactions, genes):
- Reactions with no subsystem: 80, 80
- Purine metabolism: 65, 63
- Exchange and demand reactions: 48, 0
- Pyrimidine metabolism: 43, 40
- Transport: 42, 0
- Fatty acid biosynthesis: 39, 20
- Cysteine and methionine metabolism: 23, 21
- Glycolysis / Gluconeogenesis: 21, 28
- Metabolism of xenobiotics by cytochrome P450: 20, 6
- Lipopolysaccharide biosynthesis: 20, 23
- Phenylalanine, tyrosine and tryptophan biosynthesis: 19, 22
- Glycine, serine and threonine metabolism: 19, 25
- Glycerophospholipid metabolism: 19, 13
- Ubiquinone and other terpenoid-quinone biosynthesis: 18, 18
- Alanine, aspartate and glutamate metabolism: 18, 22
- Valine, leucine and isoleucine biosynthesis: 17, 12
- Folate biosynthesis: 16, 14
- Pentose phosphate pathway: 16, 15
- Porphyrin and chlorophyll metabolism: 15, 20
- One carbon pool by folate: 15, 13
- Nicotinate and nicotinamide metabolism: 13, 19
- Arginine and proline metabolism: 13, 12
- Valine, leucine and isoleucine degradation: 12, 6
- Pantothenate and CoA biosynthesis: 12, 13
- Riboflavin metabolism: 11, 9
- Amino sugar and nucleotide sugar metabolism: 11, 13
- Citrate cycle (TCA cycle): 11, 17
- Lysine biosynthesis: 10, 14
- Pyruvate metabolism: 10, 11
- Terpenoid backbone biosynthesis: 10, 9
- Vitamin B6 metabolism: 9, 7
- Methane metabolism: 8, 10
- Glyoxylate and dicarboxylate metabolism: 8, 18
- Thiamine metabolism: 8, 9
- Nitrogen metabolism: 8, 13
- Carotenoid biosynthesis: 8, 3
- Fluorobenzoate degradation: 7, 2
- Fatty acid elongation: 7, 1
- Streptomycin biosynthesis: 6, 8
- Fatty Acid Degradation: 6, 6
- Tyrosine metabolism: 6, 6
- Phenylalanine metabolism: 6, 8
- Peptidoglycan biosynthesis: 6, 12
- Fructose and mannose metabolism: 6, 6
- Glutathione metabolism: 6, 6
- Biotin metabolism: 6, 6
- Glucosinolate biosynthesis: 6, 1
- Selenocompound metabolism: 5, 16
- Xylene degradation: 5, 2
- Tryptophan metabolism: 5, 7
- Chlorocyclohexane and chlorobenzene degradation: 5, 1
- Drug metabolism - other enzymes: 5, 4
- Drug metabolism - cytochrome P450: 4, 6
- Sulfur metabolism: 4, 3
- Propanoate metabolism: 4, 5
- Benzoate degradation: 4, 3
- beta-Alanine metabolism: 4, 4
- Aminobenzoate degradation: 4, 5
- Toluene degradation: 4, 2
- Retinol metabolism: 3, 4
- Pentose and glucuronate interconversions: 3, 3
- Galactose metabolism: 3, 5
- Histidine metabolism: 3, 2
- fatty acid beta-oxidation II (peroxisome): 3, 2
- Nitrotoluene degradation: 3, 1
- D-Glutamine and D-glutamate metabolism: 3, 4
- Starch and sucrose metabolism: 3, 3
- Phenylpropanoid biosynthesis: 3, 2
- Monoterpenoid biosynthesis: 3, 1
- Butanoate metabolism: 2, 1
- Inositol phosphate metabolism: 2, 2
- Chloroalkane and chloroalkene degradation: 2, 5
- Naphthalene degradation: 2, 3
- Carbon fixation in photosynthetic organisms: 2, 2
- Aminoacyl-tRNA biosynthesis: 2, 3
- Biosynthesis of ansamycins: 2, 2
- Tropane, piperidine and pyridine alkaloid biosynthesis: 2, 1
- Taurine and hypotaurine metabolism: 2, 3
- Ether lipid metabolism: 2, 1
- Cyanoamino acid metabolism: 2, 1
- Styrene degradation: 2, 3
- D-Alanine metabolism: 2, 3
- molybdenum cofactor biosynthesis: 2, 4
- pyoverdine I biosynthesis: 2, 0
- cyanate degradation: 1, 2
- Caprolactam degradation: 1, 1
- pyruvate fermentation to acetate and lactate I: 1, 6
- superpathway of cytosolic glycolysis (plants), pyruvate dehydrogenase and TCA cycle: 1, 5
- Lipoic acid metabolism: 1, 1
- superpathway of (Kdo)2-lipid A biosynthesis: 1, 1
- Glycosphingolipid biosynthesis - ganglio series: 1, 2
- superpathway of seleno-compound metabolism: 1, 2
- N-Glycan biosynthesis: 1, 1
- C5-Branched dibasic acid metabolism: 1, 2
- Biosynthesis of unsaturated fatty acids: 1, 3
- Butirosin and neomycin biosynthesis: 1, 2
- Kdo transfer to lipid IVA III (Chlamydia): 1, 2
- enterobacterial common antigen biosynthesis: 1, 1
- Lysine degradation: 1, 1
- unsaturated, even numbered fatty acid beta-oxidation: 1, 1
- Glycerolipid metabolism: 1, 2
- glycerol degradation V: 1, 1
- Limonene and pinene degradation: 1, 1
- L-methionine biosynthesis IV (archaea): 1, 0
- assimilatory sulfate reduction II: 1, 0
- glycolate degradation II: 1, 0
- L-lysine biosynthesis I: 1, 0
- iron reduction and absorption: 1, 0

Biomass reaction Biomass Reaction: 0.4 Protein biosynthesis + 0.15 RNA transcription + 0.05 DNA replication + 0.05 Lipid + 0.2 Cofactor Pool + 20 H2O + 20 ATP => Biomass + 20 ADP + 20 Phosphate